Organism: Saccharomyces cerevisiae S288C
Source: YMDB

Reactions of these enzymes among the pathway's metabolites
1. PA(12:0/12:0) + Hydrogen Ion + Cytidine triphosphate => Pyrophosphate + CDP-DG(12:0/12:0); enzyme: Phosphatidate cytidylyltransferase (CDS1), Phosphatidate cytidylyltransferase, mitochondrial (TAM41)
2. CDP-DG(12:0/12:0) + Glycerol 3-phosphate => PGP(12:0/12:0) + Hydrogen Ion + Cytidine monophosphate; enzyme: CDP-diacylglycerol--glycerol-3-phosphate 3-phosphatidyltransferase (PGS1)
3. PGP(12:0/12:0) + Water => Phosphate + PG(12:0/12:0); enzyme: Phosphatidylglycerophosphatase GEP4, mitochondrial (GEP4)
4. PG(12:0/12:0) + CDP-DG(16:1(11Z)/24:0) => Cytidine monophosphate + hydron + CL(12:0/12:0/16:1(11Z)/24:0); enzyme: Cardiolipin synthase (CRD1)
5. CL(12:0/12:0/16:1(11Z)/24:0) => 1-MLCL(0:0/16:0/16:0/16:0); enzyme: Cld1p (N1P9W4)
6. 2-MLCL(16:0/16:0/16:0/0:0) => CL(12:0/12:0/16:1(11Z)/24:0); enzyme: Taz1p (N1NWI7)

Proteins
Probable 1-acyl-sn-glycerol-3-phosphate acyltransferase (SLC1, YDL052C, P33333); Glycerol-3-phosphate O-acyltransferase 1 (GPT1, YBL011W, P32784); Glycerol-3-phosphate O-acyltransferase 2 (GPT2, YKR067W, P36148); Lysophospholipid acyltransferase (ALE1, YOR175C, Q08548); CDP-diacylglycerol--glycerol-3-phosphate 3-phosphatidyltransferase (PGS1, YCL004W, P25578); Phosphatidate cytidylyltransferase (CDS1, YBR029C, P38221); Cardiolipin synthase (CRD1, YDL142C, Q07560); Lipase 5 (TGL5, YOR081C, Q12043); Lipase 4 (TGL4, YKR089C, P36165); Phosphatidylglycerophosphatase GEP4, mitochondrial (GEP4, YHR100C, P38812); Taz1p (N1NWI7); Cld1p (N1P9W4); Mitochondrial distribution and morphology protein 35 (MDM35, YKL053C-A, O60200); Mitochondrial distribution and morphology protein 10 (MDM10, YAL010C, P18409); Maintenance of mitochondrial morphology protein 1 (MMM1, YLL006W, P41800); Mitochondrial distribution and morphology protein 34 (MDM34, YGL219C, P53083); Phosphatidate cytidylyltransferase, mitochondrial (TAM41, YGR046W, P53230); Protein UPS1, mitochondrial (UPS1, YLR193C, Q05776); Lysophosphatidic acid:oleoyl-CoA acyltransferase 1 (LOA1, YPR139C, Q06508); Mitochondrial distribution and morphology protein 12 (MDM12, YOL009C, Q92328)

Metabolites
Coenzyme A; Glycerol 3-phosphate; Pyrophosphate; LPA(16:0/0:0); Cytidine triphosphate; Palmityl-CoA; Dihydroxyacetone phosphate; Cytidine monophosphate; NADPH; NADP; hexadec-2-enoyl-CoA; palmitoyl-CoA; hydron; water; phosphate; PA(16:0/16:1(9Z)); CL(12:0/12:0/16:1(11Z)/24:0); 1-MLCL(0:0/16:0/16:0/16:0); 2-MLCL(16:0/16:0/16:0/0:0); CDP-DG(12:0/12:0); CDP-DG(16:1(11Z)/24:0); PA(12:0/12:0); PG(12:0/12:0); Glycerone phosphate; PGP(12:0/12:0)

Pathway: Cardiolipin Biosynthesis CL(12:0/12:0/16:1(11Z)/24:0) (PW005976)